Cardiolipin Biosynthesis CL(22:5(4Z,7Z,10Z,13Z,16Z)/22:5(4Z,7Z,10Z,13Z,16Z)/18:2(9Z,12Z)/22:5(7Z,10Z,13Z,16Z,19Z)) (SMP0340753)

Organism: Mus musculus
Category: Metabolite Pathway / Metabolic

Summary
Cardiolipin (CL) is an important component of the inner mitochondrial membrane where it constitutes about 20% of the total lipid composition. It is essential for the optimal function of numerous enzymes that are involved in mitochondrial energy metabolism (Wikipedia). Cardiolipin biosynthesis occurs mainly in the mitochondria, but there also exists an alternative synthesis route for CDP-diacylglycerol that takes place in the endoplasmic reticulum. This second route may supplement this pathway. All membrane-localized enzymes are coloured dark green in the image. First, dihydroxyacetone phosphate (or glycerone phosphate) from glycolysis is used by the cytosolic enzyme glycerol-3-phosphate dehydrogenase [NAD(+)] to synthesize sn-glycerol 3-phosphate. Second, the mitochondrial outer membrane enzyme glycerol-3-phosphate acyltransferase esterifies an acyl-group to the sn-1 position of sn-glycerol 3-phosphate to form 1-acyl-sn-glycerol 3-phosphate (lysophosphatidic acid or LPA). Third, the enzyme 1-acyl-sn-glycerol-3-phosphate acyltransferase converts LPA into phosphatidic acid (PA or 1,2-diacyl-sn-glycerol 3-phosphate) by esterifying an acyl-group to the sn-2 position of the glycerol backbone. PA is then transferred to the inner mitochondrial membrane to continue cardiolipin synthesis. Fourth, magnesium-dependent phosphatidate cytidylyltransferase catalyzes the conversion of PA into CDP-diacylglycerol. Fifth, CDP-diacylglycerol--glycerol-3-phosphate 3-phosphatidyltransferase synthesizes phosphatidylglycerophosphate (PGP). Sixth, phosphatidylglycerophosphatase and protein-tyrosine phosphatase dephosphorylates PGP to form phosphatidylglycerol (PG). Last, cardiolipin synthase catalyzes the synthesis of cardiolipin by transferring a phosphatidyl group from a second CDP-diacylglycerol to PG. It requires a divalent metal cation cofactor.

References
PMID 3027100, PMID 3755721, PMID 3015943, PMID 1721057, PMID 16682971, PMID 16141072